One subsystem of Path2Models BMID000000141330, a genome-scale metabolic model of Aromatoleum aromaticum (strain EbN1): 1 reaction.
The model assigns no subsystems; reactions are grouped by the KEGG pathway of their KEGG reaction, so a group may be only a fragment of its pathway. Arrows are two-way because the pipeline did not curate directions.

- H(+) + (2E,6E)-farnesal + NADPH <=> (2E,6E)-farnesol + NADP(+) in the intracellular. 2-trans,6-trans-farnesol:NADP+ 1-oxidoreductase (EC 1.1.1.216), no gene assigned. KEGG R03264.

Subsystem: Insect hormone biosynthesis